Phospholipid Biosynthesis CL(15:0cycw5/19:0cycw7/19:0cycw7/15:0cycw5) (SMP0001215, PW001199)

Organism: Escherichia coli
Category: Metabolite Pathway / Metabolic

Summary
Phospholipids are membrane components in E. coli. The major phospholipids of E. coli are phosphatidylethanolamine, phosphatidylglycerol, and cardiolipin. All phospholipids contain sn-glycerol-3-phosphate esterified with fatty acids at the sn-1 and sn-2 positions. The reaction starts from a glycerone phosphate (dihydroxyacetone phosphate) produced in glycolysis. The glycerone phosphate is transformed into an sn-glycerol 3-phosphate (glycerol 3 phosphate) by NADPH-driven glycerol-3-phosphate dehydrogenase. sn-Glycerol 3-phosphate is transformed to a 1-acyl-sn-glycerol 3-phosphate (lysophosphatidic acid). This can be achieved by an sn-glycerol-3-phosphate acyltransferase that interacts either with a long-chain acyl-CoA or with an acyl-[acp]. The 1-acyl-sn-glycerol 3-phosphate is transformed into a 1,2-diacyl-sn-glycerol 3-phosphate (phosphatidic acid) through a 1-acylglycerol-3-phosphate O-acyltransferase. This compound is then converted into a CPD-diacylglycerol through a CTP phosphatidate cytididyltransferase. CPD-diacylglycerol can be transformed either into an L-1-phosphatidylserine or an L-1-phosphatidylglycerol-phosphate through a phosphatidylserine synthase or a phosphatidylglycerophosphate synthase, respectively. The L-1-phosphatidylserine transforms into L-1-phosphatidylethanolamine through a phosphatidylserine decarboxylase. On the other hand, L-1-phosphatidylglycerol-phosphate gets transformed into an L-1-phosphatidyl-glycerol through a phosphatidylglycerophosphatase. These 2 products combine to produce a cardiolipin and an ethanolamine. The L-1 phosphatidyl-glycerol can also interact with cardiolipin synthase resulting in a glycerol and a cardiolipin.

Reactions and transport
1. Dihydroxyacetone phosphate + Hydrogen Ion + NADPH => NADP + Glycerol 3-phosphate; enzyme: glycerol-3-phosphate dehydrogenase (aerobic) (gpsA); EC 1.1.1.94
2. Acyl carrier protein (acpP) + Glycerol 3-phosphate => Acyl carrier protein (acpP) + LPA(18:1(9Z)/0:0); enzyme: Glycerol-3-phosphate acyltransferase (plsB)
3. LPA(18:1(9Z)/0:0) + Stearoyl-CoA => Coenzyme A + DG(19:1(9Z)/18:1(9Z)/0:0); enzyme: 1-acyl-sn-glycerol-3-phosphate acyltransferase (plsC)
4. Cytidine triphosphate + Hydrogen Ion + DG(19:1(9Z)/18:1(9Z)/0:0) => CDP-DG(19:1(9Z)/18:1(9Z)) + Pyrophosphate; enzyme: Phosphatidate cytidylyltransferase (cdsA)
5. CDP-DG(19:1(9Z)/18:1(9Z)) + Glycerol 3-phosphate => Cytidine monophosphate + Hydrogen Ion + PGP(18:1(9Z)/18:1(9Z)); enzyme: CDP-diacylglycerol--glycerol-3-phosphate 3-phosphatidyltransferase (pgsA)
6. CDP-DG(19:1(9Z)/18:1(9Z)) + L-Serine => Cytidine monophosphate + Hydrogen Ion + PS(19:iso/18:1(9Z)); enzyme: CDP-diacylglycerol--serine O-phosphatidyltransferase (pssA)
7. Acyl carrier protein (acpP) + LPA(18:1(9Z)/0:0) => Acyl carrier protein (acpP) + DG(19:1(9Z)/18:1(9Z)/0:0); enzyme: 1-acyl-sn-glycerol-3-phosphate acyltransferase (plsC)
8. Octadecenoyl-CoA (N-C18:1CoA) + Glycerol 3-phosphate => Coenzyme A + LPA(18:1(9Z)/0:0); enzyme: Glycerol-3-phosphate acyltransferase (plsB)
9. Hydrogen ion + PS(15:0/19:iso) => PE(15:0/19:iso) + Carbon dioxide; enzyme: Phosphatidylserine decarboxylase proenzyme (psd)
10. Water + PGP(16:1(9Z)/18:1(9Z)) => Phosphate + PG(15:0/19:iso); enzyme: phosphatidylglycerophosphatase (pgpB, pgpA)
11. PE(15:0/19:iso) + PG(15:0/19:iso) => Ethanolamine + CL(15:0cyclo/19:0cycv8c/19:0cycv8c/15:0cyclo); enzyme: cardiolipin synthase c (clsC)

Linked pathways
glycolysis and pyruvate dehydrogenase (SMP00807)

Proteins
1-acyl-sn-glycerol-3-phosphate acyltransferase (plsC, P26647); Glycerol-3-phosphate dehydrogenase [NAD(P)+] (gpsA, P0A6S7); Phosphatidylglycerophosphatase A (pgpA, P18200); CDP-diacylglycerol--serine O-phosphatidyltransferase (pssA, P23830); Acyl carrier protein (acpP, P0A6A8); Glycerol-3-phosphate acyltransferase (plsB, P0A7A7); CDP-diacylglycerol--glycerol-3-phosphate 3-phosphatidyltransferase (pgsA, P0ABF8); cardiolipin synthase c (clsC, P75919); Phosphatidate cytidylyltransferase (cdsA, P0ABG1); Phosphatidylserine decarboxylase proenzyme (psd, P0A8K1); Phosphatidylglycerophosphatase B (pgpB, P0A924)

Metabolites
CDP-DG(19:1(9Z)/18:1(9Z)); CL(15:0cyclo/19:0cycv8c/19:0cycv8c/15:0cyclo); Carbon dioxide; Coenzyme A; Cytidine monophosphate; Cytidine triphosphate; DG(19:1(9Z)/18:1(9Z)/0:0); Dihydroxyacetone phosphate; Ethanolamine; Glycerol 3-phosphate; Hydrogen Ion; Hydrogen ion; L-Serine; LPA(18:1(9Z)/0:0); NADP; NADPH; Octadecenoyl-CoA (N-C18:1CoA); PE(15:0/19:iso); PG(15:0/19:iso); PGP(16:1(9Z)/18:1(9Z)); PGP(18:1(9Z)/18:1(9Z)); PS(15:0/19:iso); PS(19:iso/18:1(9Z)); Phosphate; Pyrophosphate; Stearoyl-CoA; Water

References
PMID 26443744, PMID 8041620, PMID 9278503, PMID 16738553, PMID 10074094, PMID 6251087, PMID 6997313, PMID 1557036, PMID 2995358, PMID 2002065, PMID 9205837, PMID 3042771, PMID 7610040, PMID 3003065, PMID 8195097, PMID 9097040, PMID 2846511, PMID 8940025